One subsystem of Lactobacillus collinoides DSM 20515 = JCM 1123 (Tjmoutinho/Lactobacillus), a genome-scale metabolic model of Secundilactobacillus collinoides DSM 20515 = JCM 1123: 10 reactions and 10 genes.
The model file names no subsystems; reactions are grouped by the subsystem or pathway that their identifiers have in BiGG, VMH, KEGG or MetaCyc, so a group may be only a fragment of its pathway.

- ATP + 4--cytidine5-diphospho-2-C-methyl-D-erythritol <=> ADP + H+ + 2-phospho-4--cytidine5-diphospho-2-C-methyl-D-erythritol in the cytosol. ATP:4-(Cytidine 5'-diphospho)-2-C-methyl-D-erythritol 2-phosphotransferase (EC 2.7.1.148), encoded by 1423733_._3_._peg_._2496.
- ATP + Mevalonic acid <=> ADP + H+ + 5-phosphomevalonate in the cytosol. ATP:(R)-mevalonate 5-phosphotransferase (EC 2.7.1.36), encoded by 1423733_._3_._peg_._121 or 1423733_._3_._peg_._3739.
- ATP + H+ + 5-phosphomevalonate <=> ADP + 5-diphosphomevalonate in the cytosol. ATP:(R)-5-phosphomevalonate phosphotransferase (EC 2.7.4.2), encoded by 1423733_._3_._peg_._119.
- ATP + 5-diphosphomevalonate => ADP + Phosphate + CO2 + Isopentenyldiphosphate in the cytosol. ATP:(R)-5-diphosphomevalonate carboxy-lyase (adding ATP; isopentenyl-diphosphate-forming) (EC 4.1.1.33), encoded by 1423733_._3_._peg_._120.
- Isopentenyldiphosphate + Farnesyldiphosphate => PPi + H+ + Geranylgeranyl diphosphate in the cytosol. trans,trans-Farnesyl-diphosphate:isopentenyl-diphosphate farnesyltranstransferase (EC 2.5.1.29), encoded by 1423733_._3_._peg_._3639.
- Isopentenyldiphosphate <=> DMAPP in the cytosol. Isopentenyl-diphosphate delta3-delta2-isomerase (EC 5.3.3.2), encoded by 1423733_._3_._peg_._118.
- Isopentenyldiphosphate + DMAPP => PPi + H+ + Geranyldiphosphate in the cytosol. Dimethylallyl-diphosphate:isopentenyl-diphosphate (EC 2.5.1.1), encoded by 1423733_._3_._peg_._46.
- Isopentenyldiphosphate + Geranyldiphosphate => PPi + H+ + Farnesyldiphosphate in the cytosol. Geranyl-diphosphate:isopentenyl-diphosphate geranyltrans-transferase (EC 2.5.1.10), encoded by 1423733_._3_._peg_._46 or 1423733_._3_._peg_._46.
- 8 Isopentenyldiphosphate + Farnesyldiphosphate <=> 8 PPi + 8 H+ + Bactoprenyl diphosphate in the cytosol. Undecaprenyl diphosphate synthase (EC 2.5.1.31), encoded by 1423733_._3_._peg_._3595.
- 2 NAD + CoA + Mevalonic acid <=> 2 NADH + 2 H+ + HMG-CoA in the cytosol. (R)-Mevalonate:NAD+ oxidoreductase (CoA-acetylating) (EC 1.1.1.88), encoded by 1423733_._3_._peg_._2510.

Subsystem: Terpenoid backbone biosynthesis